16bestgem Thalassiosira pseudonana: suberin monomers biosynthesis
Organism: Thalassiosira pseudonana
3 reactions and 4 genes.

1. S-Adenosyl-L-methionine:3,4-dihydroxy-trans-cinnamate
   trans-caffeate + S-adenosyl-L-methionine -> H+ + ferulate + S-adenosyl-L-homocysteine  (cytosol)
   Genes: THAPSDRAFT_261017

2. 4-coumarate-coa ligase
   trans-caffeate + CoA + ATP -> (E)-caffeoyl-CoA + AMP + diphosphate  (cytosol)
   Genes: (THAPSDRAFT_37819) or (THAPSDRAFT_262283)

3. Feruloyl-CoA:tyramine N-(hydroxycinnamoyl)transferase
   feruloyl-CoA + tyramine <-> H+ + N-feruloyltyramine + CoA  (cytosol)
   Genes: THAPSDRAFT_7886